One subsystem of AGORA2 Helicobacter pylori Puno120, a genome-scale metabolic model of Helicobacter pylori Puno120, version 2.01: 19 reactions and 8 genes.
Reactions are grouped by the subsystem they have in other AGORA2 strains.

reaction | equation | compartment | EC | gene rule | PMID
S-adenosylmethione:2-demthylmenaquinone methyltransferase (menaquinone 8) | 2-Demethylmenaquinone 8 + S-Adenosyl-L-methionine ⇌ S-Adenosyl-L-homocysteine + H+ + Menaquinone 8 | cytoplasm | - | 1055528.4.1444.peg | -
Chorismate dehydratase | chorismate → 3-[(1-Carboxyvinyl)oxy]benzoate + H2O | cytoplasm | - | 1055528.4.758.peg | -
Aminodeoxyfutalosine synthase | 3-[(1-Carboxyvinyl)oxy]benzoate + S-Adenosyl-L-methionine + H2O → 6-Amino-6-deoxyfutalosine + Bicarbonate + L-methionine | cytoplasm | - | 1055528.4.678.peg | -
Aminodeoxyfutalosine deaminase | 6-Amino-6-deoxyfutalosine + H2O → Futalosinate + Ammonium | cytoplasm | - | 1055528.4.87.peg | -
Futalosine hydrolase | Futalosinate + H2O → Dehypoxanthine futalosinate + Hypoxanthine | cytoplasm | - | 1055528.4.87.peg | -
Dehypoxanthine futalosine:S-adenosyl-L-methionine oxidoreductase (cyclizing) | S-Adenosyl-L-methionine + Dehypoxanthine futalosinate → Cyclic dehypoxanthine futalosine + 5-Deoxyadenosine + H+ + L-methionine | cytoplasm | - | 1055528.4.676.peg | -
1,4-dihydroxy-6-naphthoate synthase (predicted reaction) | Cyclic dehypoxanthine futalosine → 1,4-dihydroxy-6-naphthoate + D-Glyceraldehyde | cytoplasm | - | 1055528.4.154.peg | -
1,4-dihydroxy-6-naphthoate octaprenyltransferase (predicted reaction) | 1,4-dihydroxy-6-naphthoate + H+ + all-trans-Octaprenyl diphosphate → 2-Demethylmenaquinol 8 + CO2 + Diphosphate | cytoplasm | - | 1055528.4.1014.peg or 1055528.4.1327.peg | -
S-adenosylmethione:2-demthylmenaquinole methyltransferase (menaquinone 8) | 2-Demethylmenaquinol 8 + S-Adenosyl-L-methionine → S-Adenosyl-L-homocysteine + H+ + Menaquinol 8 | cytoplasm | 2.1.1.163 | - | -
Aminodeoxyfutalosine nucleosidase | 6-Amino-6-deoxyfutalosine + H2O → Adenine + Dehypoxanthine futalosinate + H+ | cytoplasm | - | 1055528.4.87.peg | -
Chorismate pyruvate lyase | chorismate → 4-hydroxybenzoate + Pyruvate | cytoplasm | 4.1.3.40 | - | -
Hydroxybenzoate octaprenyltransferase | 4-hydroxybenzoate + all-trans-Octaprenyl diphosphate → 3-Octaprenyl-4-hydroxybenzoate + Diphosphate | cytoplasm | 2.5.1.39 | - | -
Octaprenyl-hydroxybenzoate decarboxylase | 3-Octaprenyl-4-hydroxybenzoate + H+ → 2-Octaprenylphenol + CO2 | cytoplasm | 4.1.1.- | - | -
2-Octaprenylphenol hydroxylase (anaerobic) | 2-Octaprenylphenol + 2 ATP + 3 H2O + NAD+ → 2-Octaprenyl-6-hydroxyphenol + 2 ADP + 3 H+ + NADH + 2 phosphate | cytoplasm | - | - | -
2-octaprenyl-6-hydroxyphenol methylase | 2-Octaprenyl-6-hydroxyphenol + S-Adenosyl-L-methionine → 2-Octaprenyl-6-methoxyphenol + S-Adenosyl-L-homocysteine + H+ | cytoplasm | 2.1.1.222, 2.1.1.64 | - | -
2-octaprenyl-6-methoxyphenol hydroxylase (anaerobic) | 2-Octaprenyl-6-methoxyphenol + 2 ATP + 3 H2O + NAD+ → 2-Octaprenyl-6-methoxy-1,4-benzoquinol + 2 ADP + 3 H+ + NADH + 2 phosphate | cytoplasm | 1.14.13.- | - | -
2-Octaprenyl-6-methoxy-benzoquinol methylase | 2-Octaprenyl-6-methoxy-1,4-benzoquinol + S-Adenosyl-L-methionine → 2-Octaprenyl-3-methyl-6-methoxy- 1,4-benzoquinol + S-Adenosyl-L-homocysteine + H+ | cytoplasm | 2.1.1.201 | - | -
2-Octaprenyl-3-methyl-6-methoxy-1,4-benzoquinol hydroxylase (anaerobic) | 2-Octaprenyl-3-methyl-6-methoxy- 1,4-benzoquinol + 2 ATP + 3 H2O + NAD+ → 2-Octaprenyl-3-methyl-5-hydroxy-6-methoxy-1,4-benzoquinol + 2 ADP + 3 H+ + NADH + 2 phosphate | cytoplasm | 1.14.13.- | - | -
3-Dimethylubiquinonol 3-methyltransferase | 2-Octaprenyl-3-methyl-5-hydroxy-6-methoxy-1,4-benzoquinol + S-Adenosyl-L-methionine → S-Adenosyl-L-homocysteine + H+ + Ubiquinol-8 | cytoplasm | 2.1.1.64 | - | -

Genes: 1055528.4.87.peg, 1055528.4.678.peg, 1055528.4.1444.peg, 1055528.4.758.peg, 1055528.4.1014.peg, 1055528.4.1327.peg, 1055528.4.154.peg, 1055528.4.676.peg

Subsystem: Ubiquinone and other terpenoid-quinone biosynthesis